Organism: Mus musculus
Category: Metabolic
Propagated by homology from PW037741

Description:
A triglyceride (TG, triacylglycerol, TAG, or triacylglyceride) is an ester derived from glycerol and three fatty acids. Triglycerides are the main constituents of body fat in humans and other animals, as well as vegetable fat. They are also present in the blood to enable the bidirectional transference of adipose fat and blood glucose from the liver, and are a major component of human skin oils. (Wikipedia) De novo biosynthesis of triglycerides is also known as the phosphatidic acid pathway, and it is mainly associated with the liver and adipose tissue. All membrane-localized enzymes are coloured dark green in the image. First, dihydroxyacetone phosphate (or glycerone phosphate) from glycolysis is used by the cytosolic enzyme glycerol-3-phosphate dehydrogenase [NAD(+)] to synthesize sn-glycerol 3-phosphate. Second, the mitochondrial outer membrane enzyme glycerol-3-phosphate acyltransferase esterifies an acyl-group to the sn-1 position of sn-glycerol 3-phosphate to form 1-acyl-sn-glycerol 3-phosphate (lysophosphatidic acid or LPA). The next three steps are localized to the endoplasmic reticulum membrane. The enzyme 1-acyl-sn-glycerol-3-phosphate acyltransferase converts LPA into phosphatidic acid (1,2-diacyl-sn-glycerol 3-phosphate) by esterifying an acyl-group to the sn-2 position of the glycerol backbone. Next, magnesium-dependent phosphatidate phosphatase catalyzes the conversion of phosphatidic acid into diacylglycerol. Last, the enzyme diacylglycerol O-acyltransferase synthesizes triacylglycerol from diacylglycerol and a fatty acyl-CoA.

Reactions among these elements:
1. Dihydroxyacetone phosphate + NADH => Glycerol 3-phosphate + NAD; catalysed by Glycerol-3-phosphate dehydrogenase [NAD(+)], cytoplasmic (Gpd1)
2. Erucoyl-CoA + Glycerol 3-phosphate => Coenzyme A + LysoPA(22:1(13Z)/0:0); catalysed by Glycerol-3-phosphate acyltransferase (Gpam)
3. LysoPA(22:1(13Z)/0:0) + cis-Vaccenoyl-CoA => Coenzyme A + PA(22:1(13Z)/18:1(11Z)); catalysed by 1-Acyl-sn-glycerol-3-phosphate acyltransferase
4. PA(22:1(13Z)/18:1(11Z)) + Water => DG(22:1(13Z)/18:1(11Z)/0:0) + Phosphate; catalysed by Phosphatidate phosphatase
5. DG(22:1(13Z)/18:1(11Z)/0:0) + Eicosadienoyl-CoA => TG(22:1(13Z)/18:1(11Z)/20:2(11Z,14Z)) + Coenzyme A; catalysed by Diacylglycerol O-acyltransferase

Proteins:
Glycerol-3-phosphate dehydrogenase [NAD(+)], cytoplasmic (Gpd1, P13707); Glycerol-3-phosphate dehydrogenase [NAD(+)], cytoplasmic (Gpd1, Q5DTS5); Glycerol-3-phosphate acyltransferase; 1-acyl-sn-glycerol-3-phosphate acyltransferase

Genes in the diagram:
Gpam, Agpat1, Lpin1, Dgat1

Metabolites:
cis-Vaccenoyl-CoA; Coenzyme A; DG(22:1(13Z)/18:1(11Z)/0:0); Dihydroxyacetone phosphate; Eicosadienoyl-CoA; Erucoyl-CoA; Glycerol 3-phosphate; Hydrogen Ion; LysoPA(22:1(13Z)/0:0); NAD; NADH; PA(22:1(13Z)/18:1(11Z)); Phosphate; TG(22:1(13Z)/18:1(11Z)/20:2(11Z,14Z)); Water

Pathway: De Novo Triacylglycerol Biosynthesis TG(22:1(13Z)/18:1(11Z)/20:2(11Z,14Z)) (PW144220)